AGORA 1.03 Alistipes indistinctus YIT 12060: Phenylalanine metabolism
Organism: Alistipes indistinctus YIT 12060
11 reactions and 14 genes.

1. 3-deoxy-D-arabino-heptulosonate 7-phosphate synthetase, EC 2.5.1.54
   D-Erythrose 4-phosphate + H2O + Phosphoenolpyruvate → 2-Dehydro-3-deoxy-D-arabino-heptonate 7-phosphate + phosphate  (cytosol)
   Genes: unknown gene and g.27472.CDS.1592 and unknown gene

2. 3-dehydroquinate synthase, EC 4.2.3.4
   2-Dehydro-3-deoxy-D-arabino-heptonate 7-phosphate → 3-Dehydroquinate + phosphate  (cytosol)
   Genes: g.27472.CDS.1853

3. 3-dehydroquinate dehydratase, irreversible, EC 4.2.1.10
   3-Dehydroquinate → 3-Dehydroshikimate + H2O  (cytosol)
   Genes: g.27472.CDS.2347

4. shikimate dehydrogenase, EC 1.1.1.25, 1.1.1.282
   3-Dehydroshikimate + H+ + NADPH ⇌ NADP+ + Shikimate  (cytosol)
   Genes: g.27472.CDS.1079

5. shikimate kinase, EC 2.7.1.71
   ATP + Shikimate → ADP + H+ + Shikimate 5-phosphate  (cytosol)
   Genes: 742725.3.peg.1261

6. 3-phosphoshikimate 1-carboxyvinyltransferase, EC 2.5.1.19
   Phosphoenolpyruvate + Shikimate 5-phosphate ⇌ 5-O-(1-Carboxyvinyl)-3-phosphoshikimate + phosphate  (cytosol)
   Genes: 742725.3.peg.1686

7. chorismate synthase, EC 4.2.3.5
   5-O-(1-Carboxyvinyl)-3-phosphoshikimate → chorismate + phosphate  (cytosol)
   Genes: 742725.3.peg.1685

8. chorismate mutase, EC 5.4.99.5
   chorismate → Prephenate  (cytosol)
   Genes: 742725.3.peg.1358

9. L-arogenate:2-oxoglutarate aminotransferase
   L-Arogenate + Oxaloacetate ⇌ L-aspartate(1-) + Prephenate  (cytosol)
   Genes: 742725.3.peg.1356 or 742725.3.peg.1641 or 742725.3.peg.418 or 742725.3.peg.844 or 742725.3.peg.922

10. prephenate dehydratase, EC 4.2.1.51, 4.2.1.91
   H+ + Prephenate → CO2 + H2O + keto-phenylpyruvate  (cytosol)
   Genes: 742725.3.peg.1355

11. Phenylalanine Transaminase, EC 2.6.1.1, 2.6.1.5, 2.6.1.57
   2-Oxoglutarate + L-phenylalanine ⇌ L-glutamate(1-) + keto-phenylpyruvate  (cytosol)
   Genes: 742725.3.peg.418

Genes: 742725.3.peg.1358, 742725.3.peg.1685, g.27472.CDS.1592, g.27472.CDS.1853, g.27472.CDS.2347, 742725.3.peg.1356, 742725.3.peg.1641, 742725.3.peg.418, 742725.3.peg.844, 742725.3.peg.922, 742725.3.peg.1355, 742725.3.peg.1686, g.27472.CDS.1079, 742725.3.peg.1261